ecModel (SysBioChalmers/EnzymeConstrained_humanModels): Arachidonic acid metabolism
Organism: Homo sapiens
144 reactions and 102 genes.
The model file names no subsystems; reactions are grouped by the subsystem or pathway that their identifiers have in BiGG, VMH, KEGG or MetaCyc, so a group may be only a fragment of its pathway.

reaction | equation | compartment | EC | gene rule | PMID
(arm) | arachidonate + H+ + NADPH + O2 → pmet_HMR_0931 | cytosol | - | CYP3A43 or CYP2D6 or CYP3A5 or CYP2C18 or CYP2E1 or CYP2J2 or CYP19A1 or CYP1B1 or CYP2C9 or CYP2C8 or CYP1A1 or CYP1A2 or CYP4B1 or CYP2U1 or CYP3A4 or CYP3A7 or CYP2S1 or CYP4F11 or CYP4Z1 or CYP4F12 or CYP4X1 or CYP4F8 or CYP2B6 or CYP2F1 or CYP2A13 or CYP2A7 or CYP2A6 | -
(arm) | arachidonate + H+ + NADPH + O2 → pmet_HMR_0932 | cytosol | - | CYP3A43 or CYP2D6 or CYP3A5 or CYP2C18 or CYP2E1 or CYP2J2 or CYP19A1 or CYP1B1 or CYP2C9 or CYP2C8 or CYP1A1 or CYP1A2 or CYP4B1 or CYP2U1 or CYP3A4 or CYP3A7 or CYP2S1 or CYP4F11 or CYP4Z1 or CYP4F12 or CYP4X1 or CYP4F8 or CYP2B6 or CYP2F1 or CYP2A13 or CYP2A7 or CYP2A6 | -
(arm) | arachidonate + H+ + NADPH + O2 → pmet_HMR_0933 | cytosol | - | CYP3A43 or CYP2D6 or CYP3A5 or CYP2C18 or CYP2E1 or CYP2J2 or CYP19A1 or CYP1B1 or CYP2C9 or CYP2C8 or CYP1A1 or CYP1A2 or CYP4B1 or CYP2U1 or CYP3A4 or CYP3A7 or CYP2S1 or CYP4F11 or CYP4Z1 or CYP4F12 or CYP4X1 or CYP4F8 or CYP2B6 or CYP2F1 or CYP2A13 or CYP2A7 or CYP2A6 | -
(arm) | arachidonate + H+ + NADPH + O2 → pmet_HMR_0934 | cytosol | - | CYP3A43 or CYP2D6 or CYP3A5 or CYP2C18 or CYP2E1 or CYP2J2 or CYP19A1 or CYP1B1 or CYP2C9 or CYP2C8 or CYP1A1 or CYP1A2 or CYP4B1 or CYP2U1 or CYP3A4 or CYP3A7 or CYP2S1 or CYP4F11 or CYP4Z1 or CYP4F12 or CYP4X1 or CYP4F8 or CYP2B6 or CYP2F1 or CYP2A13 or CYP2A7 or CYP2A6 | -
(arm) | arachidonate + H+ + NADPH + O2 → pmet_HMR_0935 | cytosol | - | CYP3A43 or CYP2D6 or CYP3A5 or CYP2C18 or CYP2E1 or CYP2J2 or CYP19A1 or CYP1B1 or CYP2C9 or CYP2C8 or CYP1A1 or CYP1A2 or CYP4B1 or CYP2U1 or CYP3A4 or CYP3A7 or CYP2S1 or CYP4F11 or CYP4Z1 or CYP4F12 or CYP4X1 or CYP4F8 or CYP2B6 or CYP2F1 or CYP2A13 or CYP2A7 or CYP2A6 | -
(arm) | arachidonate + H+ + NADPH + O2 → pmet_HMR_0936 | cytosol | - | CYP3A43 or CYP2D6 or CYP3A5 or CYP2C18 or CYP2E1 or CYP2J2 or CYP19A1 or CYP1B1 or CYP2C9 or CYP2C8 or CYP1A1 or CYP1A2 or CYP4B1 or CYP2U1 or CYP3A4 or CYP3A7 or CYP2S1 or CYP4F11 or CYP4Z1 or CYP4F12 or CYP4X1 or CYP4F8 or CYP2B6 or CYP2F1 or CYP2A13 or CYP2A7 or CYP2A6 | -
(arm) | arachidonate + H+ + NADPH + O2 → pmet_HMR_0937 | cytosol | - | CYP3A43 or CYP2D6 or CYP3A5 or CYP2C18 or CYP2E1 or CYP2J2 or CYP19A1 or CYP1B1 or CYP2C9 or CYP2C8 or CYP1A1 or CYP1A2 or CYP4B1 or CYP2U1 or CYP3A4 or CYP3A7 or CYP2S1 or CYP4F11 or CYP4Z1 or CYP4F12 or CYP4X1 or CYP4F8 or CYP2B6 or CYP2F1 or CYP2A13 or CYP2A7 or CYP2A6 | -
(arm) | arachidonate + H+ + NADPH + O2 → pmet_HMR_0938 | cytosol | - | CYP3A43 or CYP2D6 or CYP3A5 or CYP2C18 or CYP2E1 or CYP2J2 or CYP19A1 or CYP1B1 or CYP2C9 or CYP2C8 or CYP1A1 or CYP1A2 or CYP4B1 or CYP2U1 or CYP3A4 or CYP3A7 or CYP2S1 or CYP4F11 or CYP4Z1 or CYP4F12 or CYP4X1 or CYP4F8 or CYP2B6 or CYP2F1 or CYP2A13 or CYP2A7 or CYP2A6 | -
(arm) | arachidonate + H+ + NADPH + O2 → pmet_HMR_0939 | cytosol | - | CYP3A43 or CYP2D6 or CYP3A5 or CYP2C18 or CYP2E1 or CYP2J2 or CYP19A1 or CYP1B1 or CYP2C9 or CYP2C8 or CYP1A1 or CYP1A2 or CYP4B1 or CYP2U1 or CYP3A4 or CYP3A7 or CYP2S1 or CYP4F11 or CYP4Z1 or CYP4F12 or CYP4X1 or CYP4F8 or CYP2B6 or CYP2F1 or CYP2A13 or CYP2A7 or CYP2A6 | -
(arm) | arachidonate + H+ + NADPH + O2 → pmet_HMR_0940 | cytosol | - | CYP3A43 or CYP2D6 or CYP3A5 or CYP2C18 or CYP2E1 or CYP2J2 or CYP19A1 or CYP1B1 or CYP2C9 or CYP2C8 or CYP1A1 or CYP1A2 or CYP4B1 or CYP2U1 or CYP3A4 or CYP3A7 or CYP2S1 or CYP4F11 or CYP4Z1 or CYP4F12 or CYP4X1 or CYP4F8 or CYP2B6 or CYP2F1 or CYP2A13 or CYP2A7 or CYP2A6 | -
(arm) | arachidonate + H+ + NADPH + O2 → pmet_HMR_0942 | cytosol | - | CYP3A43 or CYP2D6 or CYP3A5 or CYP2C18 or CYP2E1 or CYP2J2 or CYP19A1 or CYP1B1 or CYP2C9 or CYP2C8 or CYP1A1 or CYP1A2 or CYP4B1 or CYP2U1 or CYP3A4 or CYP3A7 or CYP2S1 or CYP4F11 or CYP4Z1 or CYP4F12 or CYP4X1 or CYP4F8 or CYP2B6 or CYP2F1 or CYP2A13 or CYP2A7 or CYP2A6 | -
(arm) | arachidonate + FADH2 + O2 → pmet_HMR_0943 | cytosol | - | CYP3A43 or CYP2D6 or CYP3A5 or CYP2C18 or CYP2E1 or CYP2J2 or CYP19A1 or CYP1B1 or CYP2C9 or CYP2C8 or CYP1A1 or CYP1A2 or CYP4B1 or CYP2U1 or CYP3A4 or CYP3A7 or CYP2S1 or CYP4F11 or CYP4Z1 or CYP4F12 or CYP4X1 or CYP4F8 or CYP2B6 or CYP2F1 or CYP2A13 or CYP2A7 or CYP2A6 | -
(arm) | arachidonate + FADH2 + O2 → pmet_HMR_0944 | endoplasmic reticulum | - | CYP3A43 or CYP2D6 or CYP3A5 or CYP2C18 or CYP2E1 or CYP2J2 or CYP19A1 or CYP1B1 or CYP2C9 or CYP2C8 or CYP1A1 or CYP1A2 or CYP4B1 or CYP2U1 or CYP3A4 or CYP3A7 or CYP2S1 or CYP4F11 or CYP4Z1 or CYP4F12 or CYP4X1 or CYP4F8 or CYP2B6 or CYP2F1 or CYP2A13 or CYP2A7 or CYP2A6 | -
(arm) | 5,6-EET + H2O → pmet_HMR_0945 | cytosol | - | EPHX2 or EPHX1 | -
(arm) | arachidonate + H+ + NADPH + O2 → pmet_HMR_0946 | cytosol | - | CYP3A43 or CYP2D6 or CYP3A5 or CYP2C18 or CYP2E1 or CYP2J2 or CYP19A1 or CYP1B1 or CYP2C9 or CYP2C8 or CYP1A1 or CYP1A2 or CYP4B1 or CYP2U1 or CYP3A4 or CYP3A7 or CYP2S1 or CYP4F11 or CYP4Z1 or CYP4F12 or CYP4X1 or CYP4F8 or CYP2B6 or CYP2F1 or CYP2A13 or CYP2A7 or CYP2A6 | -
(arm) | arachidonate + FADH2 + O2 → pmet_HMR_0947 | cytosol | - | CYP3A43 or CYP2D6 or CYP3A5 or CYP2C18 or CYP2E1 or CYP2J2 or CYP19A1 or CYP1B1 or CYP2C9 or CYP2C8 or CYP1A1 or CYP1A2 or CYP4B1 or CYP2U1 or CYP3A4 or CYP3A7 or CYP2S1 or CYP4F11 or CYP4Z1 or CYP4F12 or CYP4X1 or CYP4F8 or CYP2B6 or CYP2F1 or CYP2A13 or CYP2A7 or CYP2A6 | -
(arm) | arachidonate + FADH2 + O2 → pmet_HMR_0948 | endoplasmic reticulum | - | CYP3A43 or CYP2D6 or CYP3A5 or CYP2C18 or CYP2E1 or CYP2J2 or CYP19A1 or CYP1B1 or CYP2C9 or CYP2C8 or CYP1A1 or CYP1A2 or CYP4B1 or CYP2U1 or CYP3A4 or CYP3A7 or CYP2S1 or CYP4F11 or CYP4Z1 or CYP4F12 or CYP4X1 or CYP4F8 or CYP2B6 or CYP2F1 or CYP2A13 or CYP2A7 or CYP2A6 | -
(arm) | 8,9-EET + H2O → pmet_HMR_0949 | cytosol | - | EPHX2 or EPHX1 | -
(arm) | arachidonate + H+ + NADPH + O2 → pmet_HMR_0950 | cytosol | - | CYP3A43 or CYP2D6 or CYP3A5 or CYP2C18 or CYP2E1 or CYP2J2 or CYP19A1 or CYP1B1 or CYP2C9 or CYP2C8 or CYP1A1 or CYP1A2 or CYP4B1 or CYP2U1 or CYP3A4 or CYP3A7 or CYP2S1 or CYP4F11 or CYP4Z1 or CYP4F12 or CYP4X1 or CYP4F8 or CYP2B6 or CYP2F1 or CYP2A13 or CYP2A7 or CYP2A6 | -
(arm) | arachidonate + FADH2 + O2 → pmet_HMR_0951 | cytosol | - | CYP3A43 or CYP2D6 or CYP3A5 or CYP2C18 or CYP2E1 or CYP2J2 or CYP19A1 or CYP1B1 or CYP2C9 or CYP2C8 or CYP1A1 or CYP1A2 or CYP4B1 or CYP2U1 or CYP3A4 or CYP3A7 or CYP2S1 or CYP4F11 or CYP4Z1 or CYP4F12 or CYP4X1 or CYP4F8 or CYP2B6 or CYP2F1 or CYP2A13 or CYP2A7 or CYP2A6 | -
(arm) | 11,12-EET + H2O → pmet_HMR_0953 | cytosol | - | EPHX2 or EPHX1 | -
(arm) | arachidonate + H+ + NADPH + O2 → pmet_HMR_0954 | cytosol | - | CYP3A43 or CYP2D6 or CYP3A5 or CYP2C18 or CYP2E1 or CYP2J2 or CYP19A1 or CYP1B1 or CYP2C9 or CYP2C8 or CYP1A1 or CYP1A2 or CYP4B1 or CYP2U1 or CYP3A4 or CYP3A7 or CYP2S1 or CYP4F11 or CYP4Z1 or CYP4F12 or CYP4X1 or CYP4F8 or CYP2B6 or CYP2F1 or CYP2A13 or CYP2A7 or CYP2A6 | -
(arm) | arachidonate + FADH2 + O2 → pmet_HMR_0955 | cytosol | - | CYP3A43 or CYP2D6 or CYP3A5 or CYP2C18 or CYP2E1 or CYP2J2 or CYP19A1 or CYP1B1 or CYP2C9 or CYP2C8 or CYP1A1 or CYP1A2 or CYP4B1 or CYP2U1 or CYP3A4 or CYP3A7 or CYP2S1 or CYP4F11 or CYP4Z1 or CYP4F12 or CYP4X1 or CYP4F8 or CYP2B6 or CYP2F1 or CYP2A13 or CYP2A7 or CYP2A6 | -
(arm) | arachidonate + FADH2 + O2 → pmet_HMR_0956 | endoplasmic reticulum | - | CYP3A43 or CYP2D6 or CYP3A5 or CYP2C18 or CYP2E1 or CYP2J2 or CYP19A1 or CYP1B1 or CYP2C9 or CYP2C8 or CYP1A1 or CYP1A2 or CYP4B1 or CYP2U1 or CYP3A4 or CYP3A7 or CYP2S1 or CYP4F11 or CYP4Z1 or CYP4F12 or CYP4X1 or CYP4F8 or CYP2B6 or CYP2F1 or CYP2A13 or CYP2A7 or CYP2A6 | -
(arm) | 14,15-EET + H2O → pmet_HMR_0957 | cytosol | - | EPHX2 or EPHX1 | -
(No1) | arachidonate [cytosol] + O2 [cytosol] + 0.0347222 prot_P09917 [extracellular] → 5(S)-HPETE [cytosol] | several | - | ALOX5 | -
(No1) | 5(S)-HPETE [cytosol] + 0.0347222 prot_P09917 [extracellular] → H2O [cytosol] + leukotriene A4 [cytosol] | several | - | ALOX5 | -
(arm) | 5(S)-HPETE + 2 GSH → pmet_HMR_0960 | cytosol | - | GPX7 or PRDX6 or GPX8 or GPX4 or GPX2 or GPX6 or GPX3 or GPX5 or GPX1 | -
(No1) | 5(S)-HETE [cytosol] + 2 H+ [cytosol] + O2 [cytosol] + 2.12044e-05 prot_P18054 [extracellular] → H2O [cytosol] + leukotriene B4 [cytosol] | several | - | ALOX12 | -
Carbonyl Reductase (NADPH) (arm) | leukotriene B4 + NADP+ → pmet_RE3470C | cytosol | - | CBR1 or CBR3 | -
(arm) | 5(S)-HPETE + 2 GSH → pmet_HMR_0963 | mitochondria | - | GPX7 or PRDX6 or GPX8 or GPX4 or GPX2 or GPX6 or GPX3 or GPX5 or GPX1 | -
(No1) | 5(S)-HETE [endoplasmic reticulum] + 2 H+ [endoplasmic reticulum] + O2 [endoplasmic reticulum] + 2.12044e-05 prot_P18054 [extracellular] → H2O [endoplasmic reticulum] + leukotriene B4 [endoplasmic reticulum] | several | - | ALOX12 | -
(arm) | 5(S)-HETE + H+ + NADPH + O2 → pmet_HMR_0969 | cytosol | - | CYP4F11 or CYP4F22 or CYP4F2 or CYP4F8 or CYP4F3 | -
(No1) | 5(S)-HETE [cytosol] + 2 H+ [cytosol] + O2 [cytosol] + 0.0347222 prot_P09917 [extracellular] → 5,15-DiHETE [cytosol] + H2O [cytosol] | several | - | ALOX5 | -
(arm) | 5(S)-HETE + NADP+ → pmet_HMR_0973 | cytosol | - | DHRS4 or CBR1 or CBR3 | -
(No1) | 5-oxo-ETE [cytosol] + 2 H+ [cytosol] + O2 [cytosol] + 2.12044e-05 prot_P18054 [extracellular] → 5-oxo-12-HETE [cytosol] + H2O [cytosol] | several | - | ALOX12 | -
(reversible) (arm) | 5-oxo-12-HETE + H+ + NADPH → pmet_HMR_0980_REV | cytosol | - | DHRS4 or CBR1 or CBR3 | -
Carbonyl Reductase (NADPH) (reversible) (arm) | 5-oxo-12-HETE + H+ + NADPH → pmet_RE3470C_REV | cytosol | - | CBR1 or CBR3 | -
(arm) | 5,12-DiHETE + NADP+ → pmet_HMR_0980 | cytosol | - | DHRS4 or CBR1 or CBR3 | -
(arm) | 5,12-DiHETE + H+ + NADPH + O2 → pmet_HMR_0981 | cytosol | - | CYP4F11 or CYP4F22 or CYP4F2 or CYP4F8 or CYP4F3 | -
(arm) | arachidonate + O2 → pmet_HMR_0983 | cytosol | - | ALOX15 or ALOX15B | -
(arm) | arachidonate + O2 → pmet_HMR_0985 | nucleus | - | ALOX15 or ALOX15B | -
(arm) | arachidonate + O2 → pmet_HMR_0986 | endoplasmic reticulum | - | ALOX15 or ALOX15B | -
(arm) | arachidonate + O2 → pmet_HMR_0987 | peroxisome | - | ALOX15 or ALOX15B | -
(arm) | 11,12,15-THETA → pmet_HMR_0992 | cytosol | - | CYP3A43 or CYP2D6 or CYP3A5 or CYP2C18 or CYP2E1 or CYP2J2 or CYP19A1 or CYP1B1 or CYP2C9 or CYP2C8 or CYP1A1 or CYP1A2 or CYP4B1 or CYP2U1 or CYP3A4 or CYP3A7 or CYP2S1 or CYP4F11 or CYP4Z1 or CYP4F12 or CYP4X1 or CYP4F8 or CYP2B6 or CYP2F1 or CYP2A13 or CYP2A7 or CYP2A6 | -
(arm) | 11h-14,15-EETA → pmet_HMR_0993 | cytosol | - | CYP3A43 or CYP2D6 or CYP3A5 or CYP2C18 or CYP2E1 or CYP2J2 or CYP19A1 or CYP1B1 or CYP2C9 or CYP2C8 or CYP1A1 or CYP1A2 or CYP4B1 or CYP2U1 or CYP3A4 or CYP3A7 or CYP2S1 or CYP4F11 or CYP4Z1 or CYP4F12 or CYP4X1 or CYP4F8 or CYP2B6 or CYP2F1 or CYP2A13 or CYP2A7 or CYP2A6 | -
(arm) | 11,14,15-THETA → pmet_HMR_0994 | cytosol | - | CYP3A43 or CYP2D6 or CYP3A5 or CYP2C18 or CYP2E1 or CYP2J2 or CYP19A1 or CYP1B1 or CYP2C9 or CYP2C8 or CYP1A1 or CYP1A2 or CYP4B1 or CYP2U1 or CYP3A4 or CYP3A7 or CYP2S1 or CYP4F11 or CYP4Z1 or CYP4F12 or CYP4X1 or CYP4F8 or CYP2B6 or CYP2F1 or CYP2A13 or CYP2A7 or CYP2A6 | -
(arm) | arachidonate + H+ + NADPH + O2 → pmet_HMR_0995 | cytosol | - | PTGS2 or PTGS1 | -
(arm) | arachidonate + H+ + NADPH + O2 → pmet_HMR_0996 | peroxisome | - | PTGS2 or PTGS1 | -
(arm) | arachidonate + H+ + NADPH + O2 → pmet_HMR_0997 | endoplasmic reticulum | - | PTGS2 or PTGS1 | -
(No1) | 15(R)-HETE [cytosol] + O2 [cytosol] + 0.0347222 prot_P09917 [extracellular] → (5S,6S)-epoxy-(15R)-hydroxy-ETE [cytosol] + H2O [cytosol] | several | - | ALOX5 | -
(arm) | (5S,6S)-epoxy-(15R)-hydroxy-ETE + H2O → pmet_HMR_1002 | cytosol | - | EPHX2 or EPHX1 | -
(arm) | (5S,6S)-epoxy-(15R)-hydroxy-ETE + H2O → pmet_HMR_1006 | cytosol | - | EPHX2 or EPHX1 | -
(No1) | 15(R)-HETE [peroxisome] + O2 [peroxisome] + 0.0347222 prot_P09917 [extracellular] → (5S,6S)-epoxy-(15R)-hydroxy-ETE [peroxisome] + H2O [peroxisome] | several | - | ALOX5 | -
(arm) | (5S,6S)-epoxy-(15R)-hydroxy-ETE + H2O → pmet_HMR_1003 | peroxisome | - | EPHX2 or EPHX1 | -
(arm) | (5S,6S)-epoxy-(15R)-hydroxy-ETE + H2O → pmet_HMR_1007 | peroxisome | - | EPHX2 or EPHX1 | -
(No1) | 15(R)-HETE [endoplasmic reticulum] + O2 [endoplasmic reticulum] + 0.0347222 prot_P09917 [extracellular] → (5S,6S)-epoxy-(15R)-hydroxy-ETE [endoplasmic reticulum] + H2O [endoplasmic reticulum] | several | - | ALOX5 | -
(arm) | (5S,6S)-epoxy-(15R)-hydroxy-ETE + H2O → pmet_HMR_1004 | endoplasmic reticulum | - | EPHX2 or EPHX1 | -
(arm) | (5S,6S)-epoxy-(15R)-hydroxy-ETE + H2O → pmet_HMR_1008 | endoplasmic reticulum | - | EPHX2 or EPHX1 | -
(No1) | 15(S)-HPETE [endoplasmic reticulum] + O2 [endoplasmic reticulum] + 0.0347222 prot_P09917 [extracellular] → 5,6-epoxytetraene [endoplasmic reticulum] + H2O2 [endoplasmic reticulum] | several | - | ALOX5 | -
(arm) | 5,6-epoxytetraene + H2O → pmet_HMR_1022 | endoplasmic reticulum | - | EPHX2 or EPHX1 | -
(arm) | 5,6-epoxytetraene + H2O → pmet_HMR_1027 | endoplasmic reticulum | - | EPHX2 or EPHX1 | -
(No1) | 15(S)-HPETE [peroxisome] + O2 [peroxisome] + 0.0347222 prot_P09917 [extracellular] → 5,6-epoxytetraene [peroxisome] + H2O2 [peroxisome] | several | - | ALOX5 | -
(arm) | 5,6-epoxytetraene + H2O → pmet_HMR_1023 | peroxisome | - | EPHX2 or EPHX1 | -
(arm) | 5,6-epoxytetraene + H2O → pmet_HMR_1028 | peroxisome | - | EPHX2 or EPHX1 | -
(No1) | arachidonate [cytosol] + O2 [cytosol] + 6.03865e-06 prot_P18054 [extracellular] → 12(S)-HPETE [cytosol] | several | - | ALOX12 | -
(No1) | 12(S)-HPETE [cytosol] + 2 GSH [cytosol] + 6.03865e-06 prot_P18054 [extracellular] → 12(S)-HETE [cytosol] + GSSG [cytosol] + H2O [cytosol] | several | - | ALOX12 | -
(arm) | 12(S)-HETE + H+ + NADPH + O2 → pmet_HMR_1071 | cytosol | - | CYP4F11 or CYP4F22 or CYP4F2 or CYP4F8 or CYP4F3 | -
(No1) | 12(S)-HETE [cytosol] + 2 H+ [cytosol] + O2 [cytosol] + 2.12044e-05 prot_P18054 [extracellular] → 11,12-dihydroxy-(5E,7E,9E,14Z)-eicosatetraenoate [cytosol] + H2O [cytosol] | several | - | ALOX12 | -
(arm) | 12(S)-HETE + H+ + NADH → pmet_HMR_1074 | cytosol | - | PTGR1 or HSD17B12 or TECRL | -
(No1) | 12(S)-HETE [cytosol] + 2 H+ [cytosol] + O2 [cytosol] + 0.0347222 prot_P09917 [extracellular] → H2O [cytosol] + leukotriene B4 [cytosol] | several | - | ALOX5 | -
(arm) | 12(S)-HPETE → pmet_HMR_1043 | cytosol | - | GPX7 or PRDX6 or GPX8 or GPX4 or GPX2 or GPX6 or GPX3 or GPX5 or GPX1 | -
(No1) | arachidonate + O2 + 6.03865e-06 prot_P18054 → 12(S)-HPETE | extracellular | - | ALOX12 | -
(arm) | 12(S)-HPETE → pmet_HMR_1045 | extracellular | - | GPX7 or PRDX6 or GPX8 or GPX4 or GPX2 or GPX6 or GPX3 or GPX5 or GPX1 | -
(No1) | arachidonate [endoplasmic reticulum] + O2 [endoplasmic reticulum] + 6.03865e-06 prot_P18054 [extracellular] → 12(S)-HPETE [endoplasmic reticulum] | several | - | ALOX12 | -
(No1) | 12(S)-HPETE [endoplasmic reticulum] + 2 GSH [endoplasmic reticulum] + 6.03865e-06 prot_P18054 [extracellular] → 12(S)-HETE [endoplasmic reticulum] + GSSG [endoplasmic reticulum] + H2O [endoplasmic reticulum] | several | - | ALOX12 | -
(arm) | 12(S)-HETE + H+ + NADPH + O2 → pmet_HMR_1072 | endoplasmic reticulum | - | CYP4F11 or CYP4F22 or CYP4F2 or CYP4F8 or CYP4F3 | -
(No1) | 12(S)-HETE [endoplasmic reticulum] + 2 H+ [endoplasmic reticulum] + O2 [endoplasmic reticulum] + 0.0347222 prot_P09917 [extracellular] → H2O [endoplasmic reticulum] + leukotriene B4 [endoplasmic reticulum] | several | - | ALOX5 | -
(arm) | 12(S)-HPETE → pmet_HMR_1049 | endoplasmic reticulum | - | GPX7 or PRDX6 or GPX8 or GPX4 or GPX2 or GPX6 or GPX3 or GPX5 or GPX1 | -
(No1) | arachidonate [peroxisome] + O2 [peroxisome] + 6.03865e-06 prot_P18054 [extracellular] → 12(S)-HPETE [peroxisome] | several | - | ALOX12 | -
(arm) | 12(S)-HPETE → pmet_HMR_1048 | peroxisome | - | GPX7 or PRDX6 or GPX8 or GPX4 or GPX2 or GPX6 or GPX3 or GPX5 or GPX1 | -
(arm) | GSH + hepoxilin A3 → pmet_HMR_1050 | cytosol | - | MGST1 or GSTO2 or GSTP1 or MGST2 or GSTT2 or GSTZ1 or GSTT2B or GSTM1 or GSTM5 or GSTM3 or MGST3 or PTGES or GSTO1 or HPGDS or GSTM4 or GSTA4 or GSTA3 or GSTA5 or GSTK1 or GSTM2 or GSTA1 or GSTA2 | -
(arm) | GSH + hepoxilin A3 → pmet_HMR_1054 | peroxisome | - | MGST1 or GSTO2 or GSTP1 or MGST2 or GSTT2 or GSTZ1 or GSTT2B or GSTM1 or GSTM5 or GSTM3 or MGST3 or PTGES or GSTO1 or HPGDS or GSTM4 or GSTA4 or GSTA3 or GSTA5 or GSTK1 or GSTM2 or GSTA1 or GSTA2 | -
(arm) | H2O + hepoxilin A3 → pmet_HMR_1055 | cytosol | - | EPHX2 or EPHX1 | -
(arm) | H2O + hepoxilin A3 → pmet_HMR_1057 | endoplasmic reticulum | - | EPHX2 or EPHX1 | -
(arm) | H2O + hepoxilin A3 → pmet_HMR_1058 | peroxisome | - | EPHX2 or EPHX1 | -
(arm) | H+ + hepoxilin A3 + NADPH + O2 → pmet_HMR_1059 | cytosol | - | CYP4F11 or CYP4F22 or CYP4F2 or CYP4F8 or CYP4F3 | -
(arm) | H+ + hepoxilin A3 + NADPH + O2 → pmet_HMR_1061 | endoplasmic reticulum | - | CYP4F11 or CYP4F22 or CYP4F2 or CYP4F8 or CYP4F3 | -
(No1) | arachidonate [cytosol] + O2 [cytosol] + 6.03865e-06 prot_P18054 [extracellular] → 8(S)-HPETE [cytosol] | several | - | ALOX12 | -
(No1) | 8(S)-HPETE [cytosol] + 2 GSH [cytosol] + 6.03865e-06 prot_P18054 [extracellular] → 8(S)-HETE [cytosol] + GSSG [cytosol] + H2O [cytosol] | several | - | ALOX12 | -
(No1) | arachidonate [cytosol] + O2 [cytosol] + 6.03865e-06 prot_P18054 [extracellular] → (11R)-HPETE [cytosol] | several | - | ALOX12 | -
(arm) | 11,12-EET + ATP + CoA + H+ + 2 H2O + NAD+ + O2 → pmet_HMR_1065 | cytosol | - | ACAA1 or HSD17B10 or HADHA or ACOX3 or ACOT7 or ACOT8 or ACOT2 or ECHS1 or SLC27A1 or HSD17B4 or BAAT or HADHB or HADH or SLC27A2 or SLC27A3 or AASDH or ACOX1 or ACSF2 or SLC27A4 or ACAA2 or ACSF3 or ACOT4 or ACOT1 or AMACR | -
(arm) | 9,10-epoxy-(6Z,12Z)-octadecadienoic acid + ATP + CoA + 2 H2O + NAD+ + O2 → pmet_HMR_1066 | cytosol | - | ACAA1 or HSD17B10 or HADHA or ACOX3 or ACOT7 or ACOT8 or ACOT2 or ECHS1 or SLC27A1 or HSD17B4 or BAAT or HADHB or HADH or SLC27A2 or SLC27A3 or AASDH or ACOX1 or ACSF2 or SLC27A4 or ACAA2 or ACSF3 or ACOT4 or ACOT1 or AMACR | -
(arm) | 14,15-EET + ATP + CoA + H+ + 2 H2O + NAD+ + O2 → pmet_HMR_1068 | cytosol | - | ACAA1 or HSD17B10 or HADHA or ACOX3 or ACOT7 or ACOT8 or ACOT2 or ECHS1 or SLC27A1 or HSD17B4 or BAAT or HADHB or HADH or SLC27A2 or SLC27A3 or AASDH or ACOX1 or ACSF2 or SLC27A4 or ACAA2 or ACSF3 or ACOT4 or ACOT1 or AMACR | -
(arm) | 12,13-epoxy-(6Z,9Z)-octadecadienoic acid + ATP + CoA + 2 H2O + NAD+ + O2 → pmet_HMR_1069 | cytosol | - | ACAA1 or HSD17B10 or HADHA or ACOX3 or ACOT7 or ACOT8 or ACOT2 or ECHS1 or SLC27A1 or HSD17B4 or BAAT or HADHB or HADH or SLC27A2 or SLC27A3 or AASDH or ACOX1 or ACSF2 or SLC27A4 or ACAA2 or ACSF3 or ACOT4 or ACOT1 or AMACR | -
(arm) | arachidonyl-CoA + H2O → pmet_HMR_3015 | peroxisome | - | ACOT7 or ACOT2 or PPT1 or BAAT or ACOT4 or ACOT1 or ACOT6 or PPT2 | -
Arachidonate 12-Lipoxygenase (No1) | 2 5-oxo-ETE [cytosol] + O2 [cytosol] + 2.12044e-05 prot_P18054 [extracellular] → 2 5-oxo-12-HETE [cytosol] | several | - | ALOX12 | -
(reversible) (arm) | 5-oxo-ETE + H+ + NADPH → pmet_HMR_0973_REV | cytosol | - | DHRS4 or CBR1 or CBR3 | -
(reversible) (arm) | 15H-11,12-EETA → pmet_HMR_0991_REV | cytosol | - | CYP3A43 or CYP2D6 or CYP3A5 or CYP2C18 or CYP2E1 or CYP2J2 or CYP19A1 or CYP1B1 or CYP2C9 or CYP2C8 or CYP1A1 or CYP1A2 or CYP4B1 or CYP2U1 or CYP3A4 or CYP3A7 or CYP2S1 or CYP4F11 or CYP4Z1 or CYP4F12 or CYP4X1 or CYP4F8 or CYP2B6 or CYP2F1 or CYP2A13 or CYP2A7 or CYP2A6 | -
(reversible) (arm) | 15H-11,12-EETA + H2O → pmet_HMR_0992_REV | cytosol | - | CYP3A43 or CYP2D6 or CYP3A5 or CYP2C18 or CYP2E1 or CYP2J2 or CYP19A1 or CYP1B1 or CYP2C9 or CYP2C8 or CYP1A1 or CYP1A2 or CYP4B1 or CYP2U1 or CYP3A4 or CYP3A7 or CYP2S1 or CYP4F11 or CYP4Z1 or CYP4F12 or CYP4X1 or CYP4F8 or CYP2B6 or CYP2F1 or CYP2A13 or CYP2A7 or CYP2A6 | -
(reversible) (arm) | 11h-14,15-EETA + H2O → pmet_HMR_0994_REV | cytosol | - | CYP3A43 or CYP2D6 or CYP3A5 or CYP2C18 or CYP2E1 or CYP2J2 or CYP19A1 or CYP1B1 or CYP2C9 or CYP2C8 or CYP1A1 or CYP1A2 or CYP4B1 or CYP2U1 or CYP3A4 or CYP3A7 or CYP2S1 or CYP4F11 or CYP4Z1 or CYP4F12 or CYP4X1 or CYP4F8 or CYP2B6 or CYP2F1 or CYP2A13 or CYP2A7 or CYP2A6 | -
(reversible) (arm) | 15-epi-lipoxin A4 → pmet_HMR_1002_REV | cytosol | - | EPHX2 or EPHX1 | -
(reversible) (arm) | 15-epi-lipoxin A4 → pmet_HMR_1003_REV | peroxisome | - | EPHX2 or EPHX1 | -
(reversible) (arm) | 15-epi-lipoxin A4 → pmet_HMR_1004_REV | endoplasmic reticulum | - | EPHX2 or EPHX1 | -
(reversible) (arm) | 15-epi-lipoxin B4 → pmet_HMR_1006_REV | cytosol | - | EPHX2 or EPHX1 | -
(reversible) (arm) | 15-epi-lipoxin B4 → pmet_HMR_1007_REV | peroxisome | - | EPHX2 or EPHX1 | -
(reversible) (arm) | 15-epi-lipoxin B4 → pmet_HMR_1008_REV | endoplasmic reticulum | - | EPHX2 or EPHX1 | -
(reversible) (arm) | lipoxin B4 → pmet_HMR_1022_REV | endoplasmic reticulum | - | EPHX2 or EPHX1 | -
(reversible) (arm) | lipoxin B4 → pmet_HMR_1023_REV | peroxisome | - | EPHX2 or EPHX1 | -
(reversible) (arm) | lipoxin A4 → pmet_HMR_1025_REV | cytosol | - | EPHX2 or EPHX1 | -
(reversible) (arm) | lipoxin A4 → pmet_HMR_1026_REV | nucleus | - | EPHX2 or EPHX1 | -
(reversible) (arm) | lipoxin A4 → pmet_HMR_1027_REV | endoplasmic reticulum | - | EPHX2 or EPHX1 | -
(reversible) (arm) | lipoxin A4 → pmet_HMR_1028_REV | peroxisome | - | EPHX2 or EPHX1 | -
(reversible) (arm) | hepoxilin A3 → pmet_HMR_1043_REV | cytosol | - | GPX7 or PRDX6 or GPX8 or GPX4 or GPX2 or GPX6 or GPX3 or GPX5 or GPX1 | -
(reversible) (arm) | hepoxilin A3 → pmet_HMR_1045_REV | extracellular | - | GPX7 or PRDX6 or GPX8 or GPX4 or GPX2 or GPX6 or GPX3 or GPX5 or GPX1 | -
(reversible) (arm) | hepoxilin A3 → pmet_HMR_1048_REV | peroxisome | - | GPX7 or PRDX6 or GPX8 or GPX4 or GPX2 or GPX6 or GPX3 or GPX5 or GPX1 | -
(reversible) (arm) | hepoxilin A3 → pmet_HMR_1049_REV | endoplasmic reticulum | - | GPX7 or PRDX6 or GPX8 or GPX4 or GPX2 or GPX6 or GPX3 or GPX5 or GPX1 | -
(reversible) (arm) | hepoxilin A3-c → pmet_HMR_1050_REV | cytosol | - | MGST1 or GSTO2 or GSTP1 or MGST2 or GSTT2 or GSTZ1 or GSTT2B or GSTM1 or GSTM5 or GSTM3 or MGST3 or PTGES or GSTO1 or HPGDS or GSTM4 or GSTA4 or GSTA3 or GSTA5 or GSTK1 or GSTM2 or GSTA1 or GSTA2 | -
(reversible) (arm) | hepoxilin A3-c → pmet_HMR_1054_REV | peroxisome | - | MGST1 or GSTO2 or GSTP1 or MGST2 or GSTT2 or GSTZ1 or GSTT2B or GSTM1 or GSTM5 or GSTM3 or MGST3 or PTGES or GSTO1 or HPGDS or GSTM4 or GSTA4 or GSTA3 or GSTA5 or GSTK1 or GSTM2 or GSTA1 or GSTA2 | -
(reversible) (arm) | trioxilin A3 → pmet_HMR_1055_REV | cytosol | - | EPHX2 or EPHX1 | -
(reversible) (arm) | trioxilin A3 → pmet_HMR_1057_REV | endoplasmic reticulum | - | EPHX2 or EPHX1 | -
(reversible) (arm) | trioxilin A3 → pmet_HMR_1058_REV | peroxisome | - | EPHX2 or EPHX1 | -
(reversible) (arm) | 12-hetre + NAD+ → pmet_HMR_1074_REV | cytosol | - | PTGR1 or HSD17B12 or TECRL | -
(No1) | 5(S)-HETE [mitochondria] + 2 H+ [mitochondria] + O2 [mitochondria] + 2.12044e-05 prot_P18054 [extracellular] → H2O [mitochondria] + leukotriene B4 [mitochondria] | several | - | ALOX12 | -
Carbonyl Reductase (NADPH) (No1) | leukotriene B4 [mitochondria] + NADP+ [mitochondria] + 1.14312e-06 prot_Q9BTZ2 [extracellular] → H+ [mitochondria] + NADPH [mitochondria] + 5-oxo-12-HETE [mitochondria] | several | - | DHRS4 | -
Carbonyl Reductase (NADPH) (reversible) (No1) | H+ [mitochondria] + NADPH [mitochondria] + 5-oxo-12-HETE [mitochondria] + 1.55183e-06 prot_Q9BTZ2 [extracellular] → leukotriene B4 [mitochondria] + NADP+ [mitochondria] | several | - | DHRS4 | -
(arm) | 15(S)-HPETE → pmet_HMR_0991 | cytosol | - | CYP3A43 or CYP2D6 or CYP3A5 or CYP2C18 or CYP2E1 or CYP2J2 or CYP19A1 or CYP1B1 or CYP2C9 or CYP2C8 or CYP1A1 or CYP1A2 or CYP4B1 or CYP2U1 or CYP3A4 or CYP3A7 or CYP2S1 or CYP4F11 or CYP4Z1 or CYP4F12 or CYP4X1 or CYP4F8 or CYP2B6 or CYP2F1 or CYP2A13 or CYP2A7 or CYP2A6 | -
(No1) | 14,15-DiHETE [cytosol] + 6.03865e-06 prot_P18054 [extracellular] → 15(S)-HPETE [cytosol] | several | - | ALOX12 | -
(No1) | 15(S)-HPETE [cytosol] + O2 [cytosol] + 0.0347222 prot_P09917 [extracellular] → 5,6-epoxytetraene [cytosol] + H2O2 [cytosol] | several | - | ALOX5 | -
(arm) | 5,6-epoxytetraene + H2O → pmet_HMR_1020 | cytosol | - | EPHX2 or EPHX1 | -
(arm) | 5,6-epoxytetraene + H2O → pmet_HMR_1025 | cytosol | - | EPHX2 or EPHX1 | -
(reversible) (arm) | 15(S)-HPETE → pmet_HMR_0993_REV | cytosol | - | CYP3A43 or CYP2D6 or CYP3A5 or CYP2C18 or CYP2E1 or CYP2J2 or CYP19A1 or CYP1B1 or CYP2C9 or CYP2C8 or CYP1A1 or CYP1A2 or CYP4B1 or CYP2U1 or CYP3A4 or CYP3A7 or CYP2S1 or CYP4F11 or CYP4Z1 or CYP4F12 or CYP4X1 or CYP4F8 or CYP2B6 or CYP2F1 or CYP2A13 or CYP2A7 or CYP2A6 | -
(reversible) (No1) | 15(S)-HPETE [cytosol] + 6.03865e-06 prot_P18054 [extracellular] → 14,15-DiHETE [cytosol] | several | - | ALOX12 | -
(No1) | 14,15-DiHETE [cytosol] + 2 H+ [cytosol] + O2 [cytosol] + 0.0347222 prot_P09917 [extracellular] → H2O [cytosol] + lipoxin B4 [cytosol] | several | - | ALOX5 | -
(reversible) (arm) | lipoxin B4 → pmet_HMR_1020_REV | cytosol | - | EPHX2 or EPHX1 | -
(No1) | 14,15-DiHETE [nucleus] + 6.03865e-06 prot_P18054 [extracellular] → 15(S)-HPETE [nucleus] | several | - | ALOX12 | -
(No1) | 15(S)-HPETE [nucleus] + O2 [nucleus] + 0.0347222 prot_P09917 [extracellular] → 5,6-epoxytetraene [nucleus] + H2O2 [nucleus] | several | - | ALOX5 | -
(arm) | 5,6-epoxytetraene + H2O → pmet_HMR_1021 | nucleus | - | EPHX2 or EPHX1 | -
(arm) | 5,6-epoxytetraene + H2O → pmet_HMR_1026 | nucleus | - | EPHX2 or EPHX1 | -
(reversible) (No1) | 15(S)-HPETE [nucleus] + 6.03865e-06 prot_P18054 [extracellular] → 14,15-DiHETE [nucleus] | several | - | ALOX12 | -
(No1) | 14,15-DiHETE [nucleus] + 2 H+ [nucleus] + O2 [nucleus] + 0.0347222 prot_P09917 [extracellular] → H2O [nucleus] + lipoxin B4 [nucleus] | several | - | ALOX5 | -
(reversible) (arm) | lipoxin B4 → pmet_HMR_1021_REV | nucleus | - | EPHX2 or EPHX1 | -
Carbonyl Reductase (NADPH) (No1) | 5(S)-HETE [mitochondria] + NADP+ [mitochondria] + 1.14312e-06 prot_Q9BTZ2 [extracellular] → H+ [mitochondria] + NADPH [mitochondria] + 5-oxo-ETE [mitochondria] | several | - | DHRS4 | -
Carbonyl Reductase (NADPH) (reversible) (No1) | H+ [mitochondria] + NADPH [mitochondria] + 5-oxo-ETE [mitochondria] + 1.55183e-06 prot_Q9BTZ2 [extracellular] → 5(S)-HETE [mitochondria] + NADP+ [mitochondria] | several | - | DHRS4 | -

Genes: CYP3A43, CYP2D6, CYP3A5, CYP2C18, CYP2E1, CYP2J2, CYP19A1, CYP1B1, CYP2C9, CYP2C8, CYP1A1, CYP1A2, CYP4B1, CYP2U1, CYP3A4, CYP3A7, CYP2S1, CYP4F11, CYP4Z1, CYP4F12, CYP4X1, CYP4F8, CYP2B6, CYP2F1, CYP2A13, CYP2A7, CYP2A6, EPHX2, EPHX1, ALOX5, GPX7, PRDX6, GPX8, GPX4, GPX2, GPX6, GPX3, GPX5, GPX1, ALOX12, CYP4F22, CYP4F2, CYP4F3, DHRS4, CBR1, CBR3, ALOX15, ALOX15B, PTGS2, PTGS1, MGST1, GSTO2, GSTP1, MGST2, GSTT2, GSTZ1, GSTT2B, GSTM1, GSTM5, GSTM3, MGST3, PTGES, GSTO1, HPGDS, GSTM4, GSTA4, GSTA3, GSTA5, GSTK1, GSTM2, GSTA1, GSTA2, ACAA1, HSD17B10, HADHA, ACOX3, ACOT7, ACOT8, ACOT2, ECHS1, SLC27A1, HSD17B4, BAAT, HADHB, HADH, SLC27A2, SLC27A3, AASDH, ACOX1, ACSF2, SLC27A4, ACAA2, ACSF3, ACOT4, ACOT1, AMACR, PTGR1, HSD17B12, TECRL, PPT1, ACOT6, PPT2